Pathway: Microbial metabolism in diverse environments - Quatrionicoccus australiensis (part 2 of 2)
KEGG pathway qau01120
Organism: Quatrionicoccus australiensis (Prokaryotes > Bacteria > Betaproteobacteria > Quatrionicoccus)
Derived from the reference map by orthology, which does not show that the pathway is active here.

Further reactions
  Acetylene <=> Ethylene. Acetylene + Reduced ferredoxin + 2 H+ + ATP + H2O <=> Ethylene + Oxidized ferredoxin + ADP + Orthophosphate (R05496, EC 1.18.6.1). Catalysed by nitrogenase molybdenum-iron protein alpha chain: nifD (KI612_04810); nitrogenase iron protein NifH: nifH (KI612_04815); nitrogenase molybdenum-iron protein beta chain: nifK (KI612_04805).
  Glycolate <=> Glyoxylate. Glycolate + Oxygen <=> Glyoxylate + Hydrogen peroxide (R00475, EC 1.1.3.15). Catalysed by glycolate dehydrogenase FAD-linked subunit: KI612_16350; glycolate dehydrogenase FAD-binding subunit: glcE (KI612_16345); glycolate dehydrogenase iron-sulfur subunit: glcF (KI612_16340).
  Glycolate <=> Glyoxylate. Glycolate + Acceptor <=> Glyoxylate + Reduced acceptor (R00476, EC 1.1.99.14). Catalysed by glycolate dehydrogenase FAD-linked subunit: KI612_16350; glycolate dehydrogenase FAD-binding subunit: glcE; glycolate dehydrogenase iron-sulfur subunit: glcF.
  Glycolate <=> Glyoxylate. Glycolate + NAD+ <=> Glyoxylate + NADH + H+ (R00717, EC 1.1.1.29). Catalysed by glycerate dehydrogenase: KI612_16650.
  Succinate + 2-Hydroxy-2,4-pentadienoate <=> 2-Hydroxy-6-oxonona-2,4-diene-1,9-dioate. 2-Hydroxy-2,4-pentadienoate + Succinate <=> 2-Hydroxy-6-oxonona-2,4-diene-1,9-dioate + H2O (R02603, EC 3.7.1.14). Catalysed by 2-hydroxy-6-oxonona-2,4-dienedioate hydrolase: KI612_15125.
  Succinate <=> Succinyl-CoA. Succinyl-CoA + Acetate <=> Acetyl-CoA + Succinate (R10343, EC 2.8.3.18). Catalysed by succinyl-CoA:acetate CoA-transferase: KI612_12955.
  (S)-Malate <=> Glyoxylate. (S)-Malate + CoA <=> Acetyl-CoA + H2O + Glyoxylate (R00472, EC 2.3.3.9). Catalysed by malate synthase: aceB (KI612_06070).
  Pyruvate <=> Phosphoenolpyruvate. ATP + Pyruvate <=> ADP + Phosphoenolpyruvate (R00200, EC 2.7.1.40). Catalysed by pyruvate kinase: pyk (KI612_03220).
  Pyruvate <=> Acetyl-CoA. Pyruvate + CoA + NAD+ <=> Acetyl-CoA + CO2 + NADH + H+ (R00209, EC 1.2.1.104). Catalysed by pyruvate dehydrogenase E1 component: aceE (KI612_18035); dihydrolipoyl dehydrogenase: lpdA (KI612_07795), lpdA (KI612_18045); pyruvate dehydrogenase E2 component (dihydrolipoyllysine-residue acetyltransferase): aceF (KI612_18040).
  Pyruvate + Succinate semialdehyde <=> 2,4-Dihydroxyhept-2-enedioate. Succinate semialdehyde + Pyruvate <=> 2,4-Dihydroxyhept-2-enedioate (R01647, EC 4.1.2.52). Catalysed by 4-hydroxy-2-oxoheptanedioate aldolase: KI612_13730.
  Succinate semialdehyde <=> Succinate. Succinate semialdehyde + NAD+ + H2O <=> Succinate + NADH + H+ (R00713, EC 1.2.1.16). Catalysed by succinate-semialdehyde dehydrogenase / glutarate-semialdehyde dehydrogenase: KI612_02265, KI612_13725.
  Succinate semialdehyde <=> Succinate. Succinate semialdehyde + NADP+ + H2O <=> Succinate + NADPH + H+ (R00714, EC 1.2.1.16, 1.2.1.79). Catalysed by succinate-semialdehyde dehydrogenase / glutarate-semialdehyde dehydrogenase: KI612_02265, KI612_13725.
  (S)-3-Hydroxybutanoyl-CoA <=> Acetoacetyl-CoA. (S)-3-Hydroxybutanoyl-CoA + NADP+ <=> Acetoacetyl-CoA + NADPH + H+ (R01976, EC 1.1.1.157). Catalysed by 3-hydroxybutyryl-CoA dehydrogenase: paaC.
  Oxaloacetate <=> Phosphoenolpyruvate. GTP + Oxaloacetate <=> GDP + Phosphoenolpyruvate + CO2 (R00431, EC 4.1.1.32). Catalysed by phosphoenolpyruvate carboxykinase (GTP): KI612_16685.
  Oxaloacetate <=> Phosphoenolpyruvate. ITP + Oxaloacetate <=> IDP + Phosphoenolpyruvate + CO2 (R00726, EC 4.1.1.32). Catalysed by phosphoenolpyruvate carboxykinase (GTP): KI612_16685.
  L-Glutamate <=> L-Glutamine. 2 L-Glutamate + NADP+ <=> L-Glutamine + 2-Oxoglutarate + NADPH + H+ (R00114, EC 1.4.1.13). Catalysed by glutamate synthase (NADPH) large chain: KI612_01015; glutamate synthase (NADPH) small chain: KI612_01020.
  2-Oxoglutarate <=> Succinyl-CoA. 2-Oxoglutarate + CoA + NAD+ <=> Succinyl-CoA + CO2 + NADH + H+ (R08549, EC 1.2.1.105). Catalysed by 2-oxoglutarate dehydrogenase E1 component: KI612_07785; dihydrolipoyl dehydrogenase: lpdA; 2-oxoglutarate dehydrogenase E2 component (dihydrolipoamide succinyltransferase): odhB (KI612_07790).
  L-Glutamate <=> L-Glutamyl-tRNA(Glu). tRNA(Glu) + L-Glutamate + ATP <=> L-Glutamyl-tRNA(Glu) + Diphosphate + AMP (R05578, EC 6.1.1.17). Catalysed by glutamyl-tRNA synthetase: gltX (KI612_14010).
  L-Glutamyl-tRNA(Glu) <=> (S)-4-Amino-5-oxopentanoate. L-Glutamyl-tRNA(Glu) + NADPH + H+ <=> (S)-4-Amino-5-oxopentanoate + tRNA(Glu) + NADP+ (R04109, EC 1.2.1.70). Catalysed by glutamyl-tRNA reductase: hemA (KI612_02835).
  (S)-4-Amino-5-oxopentanoate <=> 5-Aminolevulinate. 5-Aminolevulinate <=> (S)-4-Amino-5-oxopentanoate (R02272, EC 5.4.3.8). Catalysed by glutamate-1-semialdehyde 2,1-aminomutase: hemL (KI612_18505).
  5-Aminolevulinate <=> Porphobilinogen. 2 5-Aminolevulinate <=> Porphobilinogen + 2 H2O (R00036, EC 4.2.1.24). Catalysed by porphobilinogen synthase: hemB (KI612_17045).
  Porphobilinogen <=> Hydroxymethylbilane. 4 Porphobilinogen + H2O <=> Hydroxymethylbilane + 4 Ammonia (R00084, EC 2.5.1.61). Catalysed by hydroxymethylbilane synthase: hemC (KI612_02995).
  Hydroxymethylbilane <=> Uroporphyrinogen III. Hydroxymethylbilane <=> Uroporphyrinogen III + H2O (R03165, EC 4.2.1.75). Catalysed by uroporphyrinogen-III synthase: KI612_03000.
  Uroporphyrinogen III <=> Precorrin 2. 2 S-Adenosyl-L-methionine + Uroporphyrinogen III <=> 2 S-Adenosyl-L-homocysteine + Precorrin 2 (R03194, EC 2.1.1.107). Catalysed by uroporphyrin-III C-methyltransferase / precorrin-2 dehydrogenase / sirohydrochlorin ferrochelatase: cobA (KI612_05535); uroporphyrin-III C-methyltransferase: cobA (KI612_09590); uroporphyrin-III C-methyltransferase: KI612_03005.
  Precorrin 2 <=> Sirohydrochlorin. Precorrin 2 + NAD+ <=> Sirohydrochlorin + NADH + H+ (R03947, EC 1.3.1.76). Catalysed by uroporphyrin-III C-methyltransferase / precorrin-2 dehydrogenase / sirohydrochlorin ferrochelatase: cobA.
  Isocitrate <=> Glyoxylate. Isocitrate <=> Succinate + Glyoxylate (R00479, EC 4.1.3.1). Catalysed by isocitrate/methylisocitrate lyase: aceA (KI612_06085).
  D-Fructose 6-phosphate <=> D-Erythrose 4-phosphate. D-Fructose 6-phosphate + Orthophosphate <=> Acetyl phosphate + D-Erythrose 4-phosphate + H2O (R00761, EC 4.1.2.22). Catalysed by xylulose-5-phosphate/fructose-6-phosphate phosphoketolase: KI612_09790.
  D-Fructose 6-phosphate <=> D-Fructose 1,6-bisphosphate. Diphosphate + D-Fructose 6-phosphate <=> Orthophosphate + D-Fructose 1,6-bisphosphate (R00764, EC 2.7.1.90). Catalysed by ATP-dependent phosphofructokinase / diphosphate-dependent phosphofructokinase: KI612_05625.
  D-Ribose 5-phosphate <=> 5-Phospho-alpha-D-ribose 1-diphosphate. ATP + D-Ribose 5-phosphate <=> AMP + 5-Phospho-alpha-D-ribose 1-diphosphate (R01049, EC 2.7.6.1). Catalysed by ribose-phosphate pyrophosphokinase: KI612_02745.
  D-Lysine <=> 6-Amino-2-oxohexanoate. D-Lysine + 2-Oxo acid <=> 6-Amino-2-oxohexanoate + D-Amino acid (R02851, EC 2.6.1.21). Catalysed by D-alanine transaminase: KI612_01465.
  L-Serine <=> O-Acetyl-L-serine. L-Serine + Acetyl-CoA <=> O-Acetyl-L-serine + CoA (R00586, EC 2.3.1.30). Catalysed by serine O-acetyltransferase: cysE (KI612_04750), cysE (KI612_08860).
  Hydrogen sulfide + O-Acetyl-L-serine <=> Acetate + L-Cysteine. O-Acetyl-L-serine + Hydrogen sulfide <=> L-Cysteine + Acetate (R00897, EC 2.5.1.47). Catalysed by cysteine synthase: cysK (KI612_19480).
  L-Serine <=> 5,10-Methylenetetrahydromethanopterin. L-Serine + 5,6,7,8-Tetrahydromethanopterin <=> 5,10-Methylenetetrahydromethanopterin + Glycine + H2O (R09099, EC 2.1.2.1). Catalysed by glycine hydroxymethyltransferase: KI612_17150.
  2-Phospho-D-glycerate <=> 3-Phospho-D-glycerate (R01518, EC 5.4.2.11, 5.4.2.12). Catalysed by 2,3-bisphosphoglycerate-independent phosphoglycerate mutase: gpmI (KI612_01130); 2,3-bisphosphoglycerate-dependent phosphoglycerate mutase: KI612_17155.
  alpha-D-Glucose 6-phosphate <=> beta-D-Fructose 6-phosphate (R02740, EC 5.3.1.9). Catalysed by glucose-6-phosphate isomerase: pgi.
  3-Fumarylpyruvate <=> Fumarate + Pyruvate. 3-Fumarylpyruvate + H2O <=> Fumarate + Pyruvate (R01085, EC 3.7.1.20). Catalysed by fumarylpyruvate hydrolase: KI612_04000.
  4-Hydroxybenzoate <=> Phenol. 4-Hydroxybenzoate <=> Phenol + CO2 (R01238, EC 4.1.1.61). Catalysed by flavin prenyltransferase: KI612_00315.
  Formate <=> CO2. Formate + NAD+ <=> H+ + CO2 + NADH (R00519, EC 1.17.1.9). Catalysed by formate dehydrogenase iron-sulfur subunit: fdxH (KI612_01390); formate dehydrogenase subunit gamma: KI612_01385.
  Methylamine <=> Formaldehyde. Methylamine + H2O + 2 Amicyanin <=> Formaldehyde + Ammonia + 2 Reduced amicyanin + 2 H+ (R00606, EC 1.4.9.1). Catalysed by methylamine dehydrogenase light chain: KI612_13825; methylamine dehydrogenase heavy chain: KI612_13840.
  Toluene <=> o-Cresol. Toluene + Oxygen + NADH + H+ <=> o-Cresol + NAD+ + H2O (R03560, EC 1.14.13.243). Catalysed by phenol/toluene 2-monooxygenase (NADH) P3/A3: KI612_13870; phenol/toluene 2-monooxygenase (NADH) P1/A1: KI612_13880; phenol/toluene 2-monooxygenase (NADH) P2/A2: KI612_13875; phenol/toluene 2-monooxygenase (NADH) P4/A4: KI612_13865; phenol/toluene 2-monooxygenase (NADH) P5/A5: KI612_13860; phenol/toluene 2-monooxygenase (NADH) P0/A0: KI612_13885.
  o-Cresol <=> 2,3-Dihydroxytoluene. o-Cresol + Oxygen + NADH + H+ <=> 2,3-Dihydroxytoluene + NAD+ + H2O (R03608, EC 1.14.13.243). Catalysed by phenol/toluene 2-monooxygenase (NADH) P3/A3: KI612_13870; phenol/toluene 2-monooxygenase (NADH) P1/A1: KI612_13880; phenol/toluene 2-monooxygenase (NADH) P2/A2: KI612_13875; phenol/toluene 2-monooxygenase (NADH) P4/A4: KI612_13865; phenol/toluene 2-monooxygenase (NADH) P5/A5: KI612_13860; phenol/toluene 2-monooxygenase (NADH) P0/A0: KI612_13885.
  L-Aspartate 4-semialdehyde <=> (2S,4S)-4-Hydroxy-2,3,4,5-tetrahydrodipicolinate. L-Aspartate 4-semialdehyde + Pyruvate <=> (2S,4S)-4-Hydroxy-2,3,4,5-tetrahydrodipicolinate + H2O (R10147, EC 4.3.3.7). Catalysed by 4-hydroxy-tetrahydrodipicolinate synthase: dapA (KI612_16015).
  2-Oxohept-3-enedioate <=> 2,4-Dihydroxyhept-2-enedioate. 2-Oxohept-3-enedioate + H2O <=> 2,4-Dihydroxyhept-2-enedioate (R04132, EC 4.2.1.-). Catalysed by 2-oxo-hept-3-ene-1,7-dioate hydratase: hpaH (KI612_13735).
  3-Hydroxypimeloyl-CoA <=> 3-Oxopimeloyl-CoA. 3-Hydroxypimeloyl-CoA + NAD+ <=> 3-Oxopimeloyl-CoA + NADH + H+ (R05305, EC 1.1.1.35). Catalysed by 3-hydroxyacyl-CoA dehydrogenase / enoyl-CoA hydratase / 3-hydroxybutyryl-CoA epimerase: KI612_13305; 3-hydroxyacyl-CoA dehydrogenase: KI612_12320, KI612_13220.
  3-Oxopimeloyl-CoA <=> Glutaryl-CoA. 3-Oxopimeloyl-CoA + CoA <=> Glutaryl-CoA + Acetyl-CoA (R05586, EC 2.3.1.16). Catalysed by acetyl-CoA acyltransferase: KI612_12325, KI612_13215.
  Xanthine <=> Urate. Xanthine + NAD+ + H2O <=> Urate + NADH + H+ (R02103, EC 1.17.1.4). Catalysed by xanthine dehydrogenase small subunit: xdhA (KI612_12355); xanthine dehydrogenase large subunit: xdhB (KI612_12360).
  5-Hydroxyisourate <=> 5-Hydroxy-2-oxo-4-ureido-2,5-dihydro-1H-imidazole-5-carboxylate. 5-Hydroxyisourate + H2O <=> 5-Hydroxy-2-oxo-4-ureido-2,5-dihydro-1H-imidazole-5-carboxylate (R06601, EC 3.5.2.17). Catalysed by 5-hydroxyisourate hydrolase: uraH (KI612_12275).
  (S)-Allantoin <=> Allantoate. (S)-Allantoin + H2O <=> Allantoate (R02425, EC 3.5.2.5). Catalysed by allantoinase: puuE (KI612_12290).
  Allantoate <=> (S)-Ureidoglycolate + Urea. Allantoate + H2O <=> (S)-Ureidoglycolate + Urea (R02422, EC 3.5.3.4). Catalysed by allantoicase: alc (KI612_12295).
  Urea <=> HCO3- + Ammonia. Urea + 2 H2O <=> HCO3- + 2 Ammonia (R13420, EC 3.5.1.5). Catalysed by urease subunit alpha: ureC (KI612_12735); urease subunit beta: KI612_12730; urease subunit gamma: ureA (KI612_12725).
  Ammonia <=> L-Glutamine. ATP + L-Glutamate + Ammonia <=> ADP + Orthophosphate + L-Glutamine (R00253, EC 6.3.1.2). Catalysed by glutamine synthetase: glnA (KI612_02180).
  O-Succinyl-L-homoserine + Hydrogen sulfide <=> L-Homocysteine + Succinate (R01288, EC 2.5.1.-). Catalysed by O-succinylhomoserine sulfhydrylase: KI612_15835.
  Hydrogen sulfide <=> Polysulfide. n Hydrogen sulfide + n Quinone <=> Polysulfide + n Hydroquinone (R10152, EC 1.8.5.4). Catalysed by sulfide:quinone oxidoreductase: KI612_13250.
  Nitrogen <=> Ammonia. 16 ATP + Nitrogen + 8 Reduced ferredoxin + 8 H+ + 16 H2O <=> 16 Orthophosphate + 16 ADP + 8 Oxidized ferredoxin + 2 Ammonia + Hydrogen (R05185, EC 1.18.6.1). Catalysed by nitrogenase molybdenum-iron protein alpha chain: nifD; nitrogenase iron protein NifH: nifH; nitrogenase molybdenum-iron protein beta chain: nifK.
  Thiosulfate <=> Sulfite. Thiosulfate + Cyanide ion <=> Sulfite + Thiocyanate (R01931, EC 2.8.1.1). Catalysed by thiosulfate/3-mercaptopyruvate sulfurtransferase: KI612_06300.
  D-Glucose 1-phosphate <=> UDP-glucose. UTP + D-Glucose 1-phosphate <=> Diphosphate + UDP-glucose (R00289, EC 2.7.7.9). Catalysed by UTP--glucose-1-phosphate uridylyltransferase: galU (KI612_12190).
  UDP-glucose <=> UDP-glucuronate. UDP-glucose + H2O + 2 NAD+ <=> UDP-glucuronate + 2 NADH + 2 H+ (R00286, EC 1.1.1.22). Catalysed by UDPglucose 6-dehydrogenase: KI612_14195.
  O-Phospho-L-serine <=> L-Serine. O-Phospho-L-serine + H2O <=> L-Serine + Orthophosphate (R00582, EC 3.1.3.3). Catalysed by phosphoserine phosphatase: serB (KI612_08965); phosphoserine / homoserine phosphotransferase: thrH (KI612_00255).
  D-Fructose 1-phosphate <=> Glycerone phosphate. D-Fructose 1-phosphate <=> Glycerone phosphate + D-Glyceraldehyde (R02568, EC 4.1.2.13). Catalysed by fructose-bisphosphate aldolase, class II: fba.
  D-Glucose 1-phosphate <=> alpha-D-Glucose 6-phosphate (R00959, EC 5.4.2.2). Catalysed by phosphoglucomutase: pgm (KI612_13465); phosphomannomutase / phosphoglucomutase: KI612_13345.
  Butanal <=> Butanoyl-CoA. Butanal + CoA + NAD+ <=> Butanoyl-CoA + NADH + H+ (R01172, EC 1.2.1.10, 1.2.1.87). Catalysed by acetaldehyde/propanal dehydrogenase: KI612_15150.
  Butanoyl-CoA <=> Crotonoyl-CoA. Butanoyl-CoA + FAD <=> FADH2 + Crotonoyl-CoA (R01175, EC 1.3.8.1). Catalysed by butyryl-CoA dehydrogenase: KI612_00415.
  Cholesterol <=> Cholest-4-en-3-one. Cholesterol + Oxygen <=> Cholest-4-en-3-one + Hydrogen peroxide (R01459, EC 1.1.3.6). Catalysed by cholesterol oxidase: KI612_13295.
  L-Homoserine <=> O-Phospho-L-homoserine. ATP + L-Homoserine <=> ADP + O-Phospho-L-homoserine (R01771, EC 2.7.1.39). Catalysed by phosphoserine / homoserine phosphotransferase: thrH; homoserine kinase type II: KI612_00715.
  O-Phospho-L-homoserine <=> L-Threonine. O-Phospho-L-homoserine + H2O <=> L-Threonine + Orthophosphate (R01466, EC 4.2.3.1). Catalysed by threonine synthase: KI612_10345.
  L-Homoserine <=> L-Aspartate 4-semialdehyde. L-Homoserine + NAD+ <=> L-Aspartate 4-semialdehyde + NADH + H+ (R01773, EC 1.1.1.3). Catalysed by homoserine dehydrogenase: KI612_10430.
  L-Homoserine <=> L-Aspartate 4-semialdehyde. L-Homoserine + NADP+ <=> L-Aspartate 4-semialdehyde + NADPH + H+ (R01775, EC 1.1.1.3). Catalysed by homoserine dehydrogenase: KI612_10430.
  L-Homoserine <=> O-Succinyl-L-homoserine. Succinyl-CoA + L-Homoserine <=> CoA + O-Succinyl-L-homoserine (R01777, EC 2.3.1.46). Catalysed by homoserine O-acetyltransferase/O-succinyltransferase: KI612_00560.
  3-Hydroxy-9,10-secoandrosta-1,3,5(10)-triene-9,17-dione <=> 3,4-Dihydroxy-9,10-secoandrosta-1,3,5(10)-triene-9,17-dione. 3-Hydroxy-9,10-secoandrosta-1,3,5(10)-triene-9,17-dione + Reduced FMN + Oxygen <=> 3,4-Dihydroxy-9,10-secoandrosta-1,3,5(10)-triene-9,17-dione + FMN + H2O (R09819, EC 1.14.14.12). Catalysed by 3-hydroxy-9,10-secoandrosta-1,3,5(10)-triene-9,17-dione monooxygenase: KI612_15170.
  N-Succinyl-LL-2,6-diaminoheptanedioate <=> LL-2,6-Diaminoheptanedioate. N-Succinyl-LL-2,6-diaminoheptanedioate + H2O <=> Succinate + LL-2,6-Diaminoheptanedioate (R02734, EC 3.5.1.18). Catalysed by succinyl-diaminopimelate desuccinylase: dapE (KI612_12785).
  LL-2,6-Diaminoheptanedioate <=> meso-2,6-Diaminoheptanedioate (R02735, EC 5.1.1.7). Catalysed by diaminopimelate epimerase: dapF (KI612_00890).
  meso-2,6-Diaminoheptanedioate <=> L-Lysine. meso-2,6-Diaminoheptanedioate <=> L-Lysine + CO2 (R00451, EC 4.1.1.20). Catalysed by diaminopimelate decarboxylase: lysA (KI612_00965), lysA (KI612_07965).
  L-Fuculose 1-phosphate <=> (S)-Lactaldehyde + Glycerone phosphate. L-Fuculose 1-phosphate <=> Glycerone phosphate + (S)-Lactaldehyde (R02262, EC 4.1.2.17). Catalysed by L-fuculose-phosphate aldolase: KI612_16450.
  2-Carboxy-2,5-dihydro-5-oxofuran-2-acetate <=> 2-Oxo-2,3-dihydrofuran-5-acetate. 2-Carboxy-2,5-dihydro-5-oxofuran-2-acetate <=> 2-Oxo-2,3-dihydrofuran-5-acetate + CO2 (R03470, EC 4.1.1.44). Catalysed by 4-carboxymuconolactone decarboxylase: KI612_01880, KI612_05770, pcaC (KI612_11250).
  3-Hydroxy-3-(4-methylpent-3-en-1-yl)glutaryl-CoA <=> 7-Methyl-3-oxo-6-octenoyl-CoA. 3-Hydroxy-3-(4-methylpent-3-en-1-yl)glutaryl-CoA <=> 7-Methyl-3-oxo-6-octenoyl-CoA + Acetate (R08090, EC 4.1.3.4). Catalysed by hydroxymethylglutaryl-CoA lyase: KI612_00375.
  7-Methyl-3-oxo-6-octenoyl-CoA <=> 5-Methylhex-4-enoyl-CoA + Acetyl-CoA. 7-Methyl-3-oxo-6-octenoyl-CoA + CoA <=> 5-Methylhex-4-enoyl-CoA + Acetyl-CoA (R08091, EC 2.3.1.16). Catalysed by acetyl-CoA acyltransferase: KI612_12325, KI612_13215.
  (2E)-5-Methylhexa-2,4-dienoyl-CoA <=> 3-Hydroxy-5-methylhex-4-enoyl-CoA. (2E)-5-Methylhexa-2,4-dienoyl-CoA + H2O <=> 3-Hydroxy-5-methylhex-4-enoyl-CoA (R08093, EC 4.2.1.17). Catalysed by enoyl-CoA hydratase: KI612_00790, KI612_07160; 3-hydroxyacyl-CoA dehydrogenase / enoyl-CoA hydratase / 3-hydroxybutyryl-CoA epimerase: KI612_13305.
  3-Hydroxy-5-methylhex-4-enoyl-CoA <=> 5-Methyl-3-oxo-4-hexenoyl-CoA. 3-Hydroxy-5-methylhex-4-enoyl-CoA + NAD+ <=> 5-Methyl-3-oxo-4-hexenoyl-CoA + NADH + H+ (R08094, EC 1.1.1.35). Catalysed by 3-hydroxyacyl-CoA dehydrogenase / enoyl-CoA hydratase / 3-hydroxybutyryl-CoA epimerase: KI612_13305.
  5-Methyl-3-oxo-4-hexenoyl-CoA <=> 3-Methylcrotonyl-CoA. 5-Methyl-3-oxo-4-hexenoyl-CoA + CoA <=> 3-Methylcrotonyl-CoA + Acetyl-CoA (R08095, EC 2.3.1.16). Catalysed by acetyl-CoA acyltransferase: KI612_12325, KI612_13215.
  O-Phospho-L-serine <=> 3-Phosphonooxypyruvate. O-Phospho-L-serine + 2-Oxoglutarate <=> 3-Phosphonooxypyruvate + L-Glutamate (R04173, EC 2.6.1.52). Catalysed by phosphoserine aminotransferase: serC (KI612_14260), KI612_17930.
  2,3,4,5-Tetrahydrodipicolinate <=> (2S,4S)-4-Hydroxy-2,3,4,5-tetrahydrodipicolinate. 2,3,4,5-Tetrahydrodipicolinate + NAD+ + H2O <=> (2S,4S)-4-Hydroxy-2,3,4,5-tetrahydrodipicolinate + NADH + H+ (R04198, EC 1.17.1.8). Catalysed by 4-hydroxy-tetrahydrodipicolinate reductase: dapB (KI612_15695).
  2,3,4,5-Tetrahydrodipicolinate <=> (2S,4S)-4-Hydroxy-2,3,4,5-tetrahydrodipicolinate. 2,3,4,5-Tetrahydrodipicolinate + NADP+ + H2O <=> (2S,4S)-4-Hydroxy-2,3,4,5-tetrahydrodipicolinate + NADPH + H+ (R04199, EC 1.17.1.8). Catalysed by 4-hydroxy-tetrahydrodipicolinate reductase: dapB.
  Protoanemonin <=> cis-Acetylacrylate. Protoanemonin + H2O <=> cis-Acetylacrylate (R05510, EC 3.1.1.45). Catalysed by carboxymethylenebutenolidase: KI612_00815.
  2,3,4,5-Tetrahydrodipicolinate <=> N-Succinyl-2-L-amino-6-oxoheptanedioate. Succinyl-CoA + 2,3,4,5-Tetrahydrodipicolinate + H2O <=> CoA + N-Succinyl-2-L-amino-6-oxoheptanedioate (R04365, EC 2.3.1.117). Catalysed by 2,3,4,5-tetrahydropyridine-2,6-dicarboxylate N-succinyltransferase: dapD (KI612_12775).
  N-Succinyl-LL-2,6-diaminoheptanedioate <=> N-Succinyl-2-L-amino-6-oxoheptanedioate. N-Succinyl-LL-2,6-diaminoheptanedioate + 2-Oxoglutarate <=> N-Succinyl-2-L-amino-6-oxoheptanedioate + L-Glutamate (R04475, EC 2.6.1.17). Catalysed by acetylornithine/N-succinyldiaminopimelate aminotransferase: KI612_06410, KI612_13655; N-succinyldiaminopimelate aminotransferase: dapC (KI612_12770).
  cis-4-Carboxymethylenebut-2-en-4-olide <=> 2-Maleylacetate. cis-4-Carboxymethylenebut-2-en-4-olide + H2O <=> 2-Maleylacetate (R03893, EC 3.1.1.45). Catalysed by carboxymethylenebutenolidase: KI612_00815.
  Ethanol <=> Acetaldehyde. Ethanol + 2 Ferricytochrome c <=> 2 Ferrocytochrome c + Acetaldehyde + 2 H+ (R05198, EC 1.1.2.8). Catalysed by alcohol dehydrogenase (cytochrome c): KI612_15325.
  2-Chloroethanol <=> Chloroacetaldehyde. 2-Chloroethanol + 2 Ferricytochrome c <=> Chloroacetaldehyde + 2 Ferrocytochrome c + 2 H+ (R05285, EC 1.1.2.8). Catalysed by alcohol dehydrogenase (cytochrome c): KI612_15325.
  Chloroacetic acid <=> Glycolate. Chloroacetic acid + H2O <=> Glycolate + Hydrochloric acid (R05287, EC 3.8.1.2). Catalysed by 2-haloacid dehalogenase: KI612_06075.
  Benzoylacetyl-CoA <=> Benzoyl-CoA. Benzoylacetyl-CoA + CoA <=> Benzoyl-CoA + Acetyl-CoA (R05506, EC 2.3.1.16). Catalysed by acetyl-CoA acyltransferase: KI612_12325, KI612_13215.
  3-(2,3-Dihydroxyphenyl)propanoate <=> 2-Hydroxy-6-oxonona-2,4-diene-1,9-dioate. 3-(2,3-Dihydroxyphenyl)propanoate + Oxygen <=> 2-Hydroxy-6-oxonona-2,4-diene-1,9-dioate (R04376, EC 1.13.11.16). Catalysed by 2,3-dihydroxyphenylpropionate 1,2-dioxygenase: KI612_15175.
  Lactoyl-CoA <=> (S)-Lactate. Lactoyl-CoA + Acetate <=> (S)-Lactate + Acetyl-CoA (R05508, EC 2.8.3.1). Catalysed by propionate CoA-transferase: KI612_17980.
  cis-2-Chloro-4-carboxymethylenebut-2-en-1,4-olide <=> 2-Chloromaleylacetate. cis-2-Chloro-4-carboxymethylenebut-2-en-1,4-olide + H2O <=> 2-Chloromaleylacetate (R05511, EC 3.1.1.45). Catalysed by carboxymethylenebutenolidase: KI612_00815.
  trans-4-Carboxymethylenebut-2-en-4-olide <=> 2-Maleylacetate. trans-4-Carboxymethylenebut-2-en-4-olide + H2O <=> 2-Maleylacetate (R06838, EC 3.1.1.45). Catalysed by carboxymethylenebutenolidase: KI612_00815.
  Urea-1-carboxylate <=> CO2. Urea-1-carboxylate + H2O <=> 2 CO2 + 2 Ammonia (R00005, EC 3.5.1.54). Catalysed by allophanate hydrolase: atzF (KI612_02475).
  2,5-Dichloro-carboxymethylenebut-2-en-4-olide <=> 2,5-Dichloro-4-oxohex-2-enedioate. 2,5-Dichloro-carboxymethylenebut-2-en-4-olide + H2O <=> 2,5-Dichloro-4-oxohex-2-enedioate (R06835, EC 3.1.1.45). Catalysed by carboxymethylenebutenolidase: KI612_00815.
  Trinitrotoluene <=> 4-Hydroxylamino-2,6-dinitrotoluene. Trinitrotoluene + 2 NADPH + 2 H+ <=> 4-Hydroxylamino-2,6-dinitrotoluene + 2 NADP+ + H2O (R08014, EC 1.-.-.-). Catalysed by nitroreductase / dihydropteridine reductase: nfsB (KI612_06925); N-ethylmaleimide reductase: KI612_09805.
  2,4-Diamino-6-nitrotoluene <=> 2,4-Diamino-6-hydroxylaminotoluene (R08034, EC 1.12.99.6). Catalysed by hydrogenase large subunit: KI612_18920; hydrogenase small subunit: KI612_18925; uptake hydrogenase small subunit: KI612_18825; uptake hydrogenase large subunit: KI612_18820.
  Trinitrotoluene <=> 4-Hydroxylamino-2,6-dinitrotoluene. Trinitrotoluene + 2 NADH + 2 H+ <=> 4-Hydroxylamino-2,6-dinitrotoluene + 2 NAD+ + H2O (R08017, EC 1.-.-.-). Catalysed by nitroreductase / dihydropteridine reductase: nfsB; N-ethylmaleimide reductase: KI612_09805.
  Trinitrotoluene <=> 2-Hydroxylamino-4,6-dinitrotoluene. Trinitrotoluene + 2 NADH + 2 H+ <=> 2-Hydroxylamino-4,6-dinitrotoluene + 2 NAD+ + H2O (R08042, EC 1.-.-.-). Catalysed by nitroreductase / dihydropteridine reductase: nfsB; N-ethylmaleimide reductase: KI612_09805.
  5-Fluoromuconolactone <=> 2-Maleylacetate. 5-Fluoromuconolactone + H2O <=> 2-Maleylacetate + Hydrofluoric acid (R08120, EC 3.1.1.45). Catalysed by carboxymethylenebutenolidase: KI612_00815.
  4-Fluoromuconolactone <=> 2-Maleylacetate. 4-Fluoromuconolactone + H2O <=> 2-Maleylacetate + Hydrofluoric acid (R08121, EC 3.1.1.45). Catalysed by carboxymethylenebutenolidase: KI612_00815.
  2,3,5-Trichlorodienelactone <=> 2,3,5-Trichloromaleylacetate. 2,3,5-Trichlorodienelactone + H2O <=> 2,3,5-Trichloromaleylacetate (R09136, EC 3.1.1.45). Catalysed by carboxymethylenebutenolidase: KI612_00815.
  3-Chloro-2-methyldienelactone <=> 3-Chloro-2-methylmaleylacetate. 3-Chloro-2-methyldienelactone + H2O <=> 3-Chloro-2-methylmaleylacetate (R09220, EC 3.1.1.45). Catalysed by carboxymethylenebutenolidase: KI612_00815.
  2-Chloro-5-methyl-cis-dienelactone <=> 2-Chloro-5-methylmaleylacetate. 2-Chloro-5-methyl-cis-dienelactone + H2O <=> 2-Chloro-5-methylmaleylacetate (R09222, EC 3.1.1.45). Catalysed by carboxymethylenebutenolidase: KI612_00815.
  Oxamate <=> Ammonia + Oxalate. Oxamate + H2O <=> Oxalate + Ammonia (R11617, EC 3.5.1.126). Catalysed by oxamate amidohydrolase: KI612_02570.
  3,24-Dioxocholest-4-en-26-oyl-CoA <=> 3-Oxochol-4-en-24-oyl-CoA. 3,24-Dioxocholest-4-en-26-oyl-CoA + CoA <=> 3-Oxochol-4-en-24-oyl-CoA + Propanoyl-CoA (R13467, EC 2.3.1.16). Catalysed by acetyl-CoA acyltransferase: KI612_12325, KI612_13215.
  3,22-Dioxochol-4-en-24-oyl-CoA <=> 3-Oxopregnene-20-carboxyl-CoA. 3,22-Dioxochol-4-en-24-oyl-CoA + CoA <=> 3-Oxopregnene-20-carboxyl-CoA + Acetyl-CoA (R13471, EC 2.3.1.16). Catalysed by acetyl-CoA acyltransferase: KI612_12325, KI612_13215.
  3-[(3aS,4S,5R,7aS)-5-Hydroxy-7a-methyl-1-oxooctahydro-1H-inden-4-yl]-3-oxopropanoyl-CoA <=> (3aS,4S,5R,7aS)-5-Hydroxy-7a-methyl-1-oxooctahydro-1H-indene-4-carboxyl-CoA + Acetyl-CoA. 3-[(3aS,4S,5R,7aS)-5-Hydroxy-7a-methyl-1-oxooctahydro-1H-inden-4-yl]-3-oxopropanoyl-CoA + CoA <=> (3aS,4S,5R,7aS)-5-Hydroxy-7a-methyl-1-oxooctahydro-1H-indene-4-carboxyl-CoA + Acetyl-CoA (R13479, EC 2.3.1.16). Catalysed by acetyl-CoA acyltransferase: KI612_12325, KI612_13215.
  9-Carboxy-6-methyl-3,7-dioxononanoyl-CoA <=> 7-Carboxy-4-methyl-5-oxoheptanoyl-CoA. 9-Carboxy-6-methyl-3,7-dioxononanoyl-CoA + CoA <=> 7-Carboxy-4-methyl-5-oxoheptanoyl-CoA + Acetyl-CoA (R13483, EC 2.3.1.16). Catalysed by acetyl-CoA acyltransferase: KI612_12325, KI612_13215.
  Guanidine <=> Carboxyguanidine. ATP + Guanidine + HCO3- <=> ADP + Orthophosphate + Carboxyguanidine (R13626, EC 6.3.4.26). Catalysed by urea/guanidine carboxylase: uca (KI612_02470).

Other genes on the map
  fdx (KI612_08900): ISC system 2Fe-2S type ferredoxin [K04755]

Modules complete in this genome
  Pentose phosphate pathway, non-oxidative phase, fructose-6P => ribose-5P (M00007)
  Homoprotocatechuate degradation, homoprotocatechuate => 2-oxohept-3-enedioate (M00533)
  Benzene degradation, benzene => catechol (M00548)
  Assimilatory nitrate reduction, nitrate => ammonia (M00531)
  Dissimilatory nitrate reduction, nitrate => ammonia (M00530)
  Sulfur oxidation, SOX system, thiosulfate => sulfate (M00595)
  Phosphate acetyltransferase-acetate kinase pathway, acetyl-CoA => acetate (M00579)
  CAM (Crassulacean acid metabolism), dark (M00168)
  Reductive pentose phosphate cycle (Calvin cycle) (M00165)
  Nitrogen fixation, nitrogen => ammonia (M00175)
  Sulfide oxidation, sulfide => sulfur (M00985)

Related pathways
  Glycolysis / Gluconeogenesis; Citrate cycle (TCA cycle); Pentose phosphate pathway; Fructose and mannose metabolism; Ascorbate and aldarate metabolism; Purine metabolism; Glycine, serine and threonine metabolism; Lysine biosynthesis; Lysine degradation; Tyrosine metabolism; Phenylalanine metabolism; Chlorocyclohexane and chlorobenzene degradation; Benzoate degradation; Fluorobenzoate degradation; Inositol phosphate metabolism; Pyruvate metabolism; Dioxin degradation; Xylene degradation; Toluene degradation; Chloroalkane and chloroalkene degradation; Aminobenzoate degradation; Glyoxylate and dicarboxylate metabolism; Nitrotoluene degradation; Methane metabolism; Carbon fixation by Calvin cycle; Vitamin B6 metabolism; Nicotinate and nicotinamide metabolism; Atrazine degradation; Pinene, camphor and geraniol degradation; Nitrogen metabolism; Sulfur metabolism; Caprolactam degradation; Steroid degradation
